Achromobacter xylosoxidans GCA_001957065.1 (cristalzucsd/Achromobacter_xylosoxidans), a genome-scale metabolic model of Achromobacter xylosoxidans: subsystems with one or two reactions
The model file names no subsystems; reactions are grouped by the subsystem or pathway that their identifiers have in BiGG, VMH, KEGG or MetaCyc, so a group may be only a fragment of its pathway.

Butanoate metabolism
- H2O + CO2 <=> H+ + Bicarbonate in the cytoplasm. HCO3 equilibration reaction (EC 4.2.1.1), encoded by G_OMG89082__46__1 or G_OMG92792__46__1.

Nucleotides and nucleic acids
- O2 + 2 H2O + Urate => Hydrogen peroxide + CO2 + Allantoin in the cytoplasm. Uricase (EC 1.7.3.3), encoded by G_OMG89456__46__1.

ROS Detoxification
- 2 H+ + 2 Superoxide anion => O2 + Hydrogen peroxide in the cytoplasm. Superoxide dismutase (EC 1.15.1.1), encoded by G_OMG75625__46__1 or G_OMG75625__46__1 or G_OMG81597__46__1 or G_OMG83475__46__1.
- 2 Hydrogen peroxide => O2 + 2 H2O in the cytoplasm. Catalase (EC 1.11.1.21, 1.11.1.6), encoded by G_OMG86408__46__1 or G_OMG93205__46__1 or G_OMG93205__46__1.

Other Amino Acid Metabolism
- NAD+ + Choline => H+ + Betaine aldehyde + NADH in the cytoplasm. Choline dehydrogenase (EC 1.1.1.1), encoded by G_OMG86630__46__1 or G_OMG92519__46__1 or G_OMG93169__46__1.

Alternate Carbon
- S-Adenosyl-L-methionine + Trans-Aconitate => S-Adenosyl-L-homocysteine + E-3-carboxy-2-pentenedioate 6-methyl ester in the cytoplasm. Trans-aconitate methyltransferase (EC 2.1.1.144), encoded by G_OMG92262__46__1.
- Trans-Aconitate <=> Cis-Aconitate in the cytoplasm. Aconitate isomerase (spontaneous) (EC 5.3.3.7), spontaneous (no gene).

Biomass and maintenance functions
- ATP + H2O => H+ + ADP + Phosphate in the cytoplasm. ATP maintenance requirement (EC 3.6.1.5, 3.6.3.34, 3.6.3.20, 3.6.3.53, 3.6.3.8, 3.6.3.32, 3.6.4.12, 3.6.3.48, 3.6.3.40, 3.6.3.9, 3.6.3.23, 3.6.3.22, 3.6.3.54, 3.6.3.1, 3.6.1.8, 3.6.3.29, 3.6.3.17, 3.6.3.50, 3.6.3.39, 3.6.3.19, 3.6.3.4, 3.6.3.35, 3.6.3.16, 3.6.4.4, 3.6.3.37, 3.6.4.8, 3.6.3.31, 3.6.3.6, 3.6.4.5, 3.6.3.52, 3.6.3.2, 3.6.3.14, 3.6.3.51, 3.6.3.25, 3.6.3.38, 3.6.3.33, 3.6.3.43, 3.6.4.10, 3.6.4.13, 3.6.3.3, 3.6.3.10, 3.6.3.24, 3.6.3.44, 3.6.3.15, 3.6.3.5, 3.6.1.3, 3.6.1.15, 3.6.4.2, 3.6.4.3, 3.6.3.42, 3.6.3.11, 3.6.3.28, 3.6.3.30, 3.6.4.1, 3.6.4.11, 3.6.3.47, 3.6.4.6, 3.6.3.36, 3.6.3.21, 3.6.3.12, 3.6.3.18, 3.6.3.26, 3.6.3.27, 3.6.3.7, 3.6.4.9, 3.6.4.7, 3.6.3.46, 3.6.3.41, 3.6.3.49), no gene assigned.
- ATP + H2O => H+ + ADP + Phosphate in the cytoplasm. Nucleoside-triphosphatase (ATP) (EC 3.6.1.5, 3.6.3.34, 3.6.3.20, 3.6.3.53, 3.6.3.8, 3.6.3.32, 3.6.4.12, 3.6.3.48, 3.6.3.40, 3.6.3.9, 3.6.3.23, 3.6.3.22, 3.6.3.54, 3.6.3.1, 3.6.1.8, 3.6.3.29, 3.6.3.17, 3.6.3.50, 3.6.3.39, 3.6.3.19, 3.6.3.4, 3.6.3.35, 3.6.3.16, 3.6.4.4, 3.6.3.37, 3.6.4.8, 3.6.3.31, 3.6.3.6, 3.6.4.5, 3.6.3.52, 3.6.3.2, 3.6.3.14, 3.6.3.51, 3.6.3.25, 3.6.3.38, 3.6.3.33, 3.6.3.43, 3.6.4.10, 3.6.4.13, 3.6.3.3, 3.6.3.10, 3.6.3.24, 3.6.3.44, 3.6.3.15, 3.6.3.5, 3.6.1.3, 3.6.1.15, 3.6.4.2, 3.6.4.3, 3.6.3.42, 3.6.3.11, 3.6.3.28, 3.6.3.30, 3.6.4.1, 3.6.4.11, 3.6.3.47, 3.6.4.6, 3.6.3.36, 3.6.3.21, 3.6.3.12, 3.6.3.18, 3.6.3.26, 3.6.3.27, 3.6.3.7, 3.6.4.9, 3.6.4.7, 3.6.3.46, 3.6.3.41, 3.6.3.49), encoded by G_OMG88030__46__1 or G_OMG79245__46__1.

Selenoamino acid metabolism
- ATP + H2O + Selenide => Phosphate + AMP + Selenophosphate in the cytoplasm. Selenophosphate synthase (EC 2.7.9.3), encoded by G_OMG93735__46__1.

Cofactor and Prosthetic Group Metabolism
- Hydrogen peroxide + Reduced thioredoxin => Oxidized thioredoxin + 2 H2O in the cytoplasm. Hydrogen peroxide reductase (thioredoxin) (EC 1.11.1.15, 1.11.1.16), encoded by (G_OMG77845__46__1 and G_OMG77846__46__1) or G_OMG88036__46__1 or G_OMG91462__46__1 or G_OMG84554__46__1 or G_OMG81618__46__1 or G_OMG91538__46__1.

Iron uptake and metabolism
- 2 Flavodoxin semi oxidized + NADPH => 2 Flavodoxin reduced + H+ + NADP+ in the cytoplasm. Flavodoxin reductase (NADPH), encoded by G_OMG77875__46__1.

Benzoate degradation
- 3-Oxoadipyl-CoA + CoA => Acetyl-CoA + Succinyl-CoA in the cytoplasm. 3-oxoadipyl-CoA thiolase (EC 2.3.1.16, 2.3.1.174), encoded by G_OMG93329__46__1 or G_OMG89799__46__1 or G_OMG75613__46__1 or G_OMG90765__46__1 or G_OMG91304__46__1 or G_OMG91297__46__1 or G_OMG85476__46__1 or G_OMG85480__46__1 or G_OMG90053__46__1 or G_OMG81600__46__1.

Glutathione metabolism
- 2 Reduced glutathione + Hydrogen peroxide => 2 H2O + Oxidized glutathione in the cytoplasm. Glutathione peridoxase (EC 1.11.1.9), encoded by G_OMG91462__46__1.

Terpenoid backbone biosynthesis
- Hydroxymethylglutaryl CoA => Acetyl-CoA + Acetoacetate in the cytoplasm. Hydroxymethylglutaryl-CoA lyase (EC 4.1.3.4), encoded by G_OMG92894__46__1.

Glycine, serine and threonine metabolism
- NAD+ + H2O + Betaine aldehyde => 2 H+ + Glycine betaine + NADH in the cytoplasm. Betaine-aldehyde dehydrogenase (EC 1.2.1.8), encoded by G_OMG82833__46__1.

Alternate Carbon and Nitrogen source, Amines and Polyamines Metabolism
- NADP+ + H2O + Betaine aldehyde => 2 H+ + Glycine betaine + NADPH in the cytoplasm. Betaine-aldehyde dehydrogenase (EC 1.2.1.8), encoded by G_OMG82833__46__1.

Riboflavin metabolism
- H2O + FMN => Phosphate + Riboflavin in the cytoplasm. Acid phosphatase (FMN) (EC 3.1.3.102, 3.1.3.2), encoded by G_OMG80458__46__1.

Sulfite metabolism
- Hydrogen cyanide + Thiosulfate => Thiocyanate + H+ + Sulfite in the cytoplasm. Cyanide sulfurtransferase (EC 2.8.1.1), encoded by G_OMG87784__46__1 or G_OMG90327__46__1.